A KEGG organism pathway
Organism: Oxalobacter aliiformigenes (Prokaryotes > Bacteria > Betaproteobacteria > Oxalobacter) (part 1 of 5)
Projected from a reference pathway through KEGG orthologs, so not all of it need apply to this organism.

[Reaction sequence 1]
1. Acetyl-[acyl-carrier protein] + Malonyl-[acyl-carrier protein] <=> Acetoacetyl-[acp]. Acetyl-[acyl-carrier protein] + Malonyl-[acyl-carrier protein] <=> Acetoacetyl-[acp] + CO2 + Acyl-carrier protein (R04355, EC 2.3.1.179). Catalysed by 3-oxoacyl-[acyl-carrier-protein] synthase II: fabF (NB647_09110).
2. Acetoacetyl-[acp] <=> (3R)-3-Hydroxybutanoyl-[acyl-carrier protein]. (3R)-3-Hydroxybutanoyl-[acyl-carrier protein] + NADP+ <=> Acetoacetyl-[acp] + NADPH + H+ (R04533, EC 1.1.1.100). Catalysed by 3-oxoacyl-[acyl-carrier protein] reductase: fabG (NB647_09120).
3. (3R)-3-Hydroxybutanoyl-[acyl-carrier protein] <=> But-2-enoyl-[acyl-carrier protein]. (3R)-3-Hydroxybutanoyl-[acyl-carrier protein] <=> But-2-enoyl-[acyl-carrier protein] + H2O (R04428, EC 4.2.1.59). Catalysed by 3-hydroxyacyl-[acyl-carrier-protein] dehydratase: fabZ (NB647_08585).
4. But-2-enoyl-[acyl-carrier protein] <=> Butyryl-[acp]. Butyryl-[acp] + NAD+ <=> But-2-enoyl-[acyl-carrier protein] + NADH + H+ (R04429, EC 1.3.1.9). Catalysed by enoyl-[acyl-carrier protein] reductase I: fabI (NB647_03810). Alternatively: Butyryl-[acp] + NADP+ <=> But-2-enoyl-[acyl-carrier protein] + NADPH + H+ (R04430, EC 1.3.1.10). Catalysed by enoyl-[acyl-carrier protein] reductase I: fabI.
5. Butyryl-[acp] + Malonyl-[acyl-carrier protein] <=> 3-Oxohexanoyl-[acp]. Butyryl-[acp] + Malonyl-[acyl-carrier protein] <=> 3-Oxohexanoyl-[acp] + CO2 + Acyl-carrier protein (R04952, EC 2.3.1.179). Catalysed by 3-oxoacyl-[acyl-carrier-protein] synthase II: fabF.
6. 3-Oxohexanoyl-[acp] <=> (3R)-3-Hydroxyhexanoyl-[acyl-carrier protein]. (3R)-3-Hydroxyhexanoyl-[acyl-carrier protein] + NADP+ <=> 3-Oxohexanoyl-[acp] + NADPH + H+ (R04953, EC 1.1.1.100). Catalysed by 3-oxoacyl-[acyl-carrier protein] reductase: fabG.
7. (3R)-3-Hydroxyhexanoyl-[acyl-carrier protein] <=> trans-Hex-2-enoyl-[acp]. (3R)-3-Hydroxyhexanoyl-[acyl-carrier protein] <=> trans-Hex-2-enoyl-[acp] + H2O (R04954, EC 4.2.1.59). Catalysed by 3-hydroxyacyl-[acyl-carrier-protein] dehydratase: fabZ.
8. trans-Hex-2-enoyl-[acp] <=> Hexanoyl-[acp]. Hexanoyl-[acp] + NAD+ <=> trans-Hex-2-enoyl-[acp] + NADH + H+ (R04955, EC 1.3.1.9). Catalysed by enoyl-[acyl-carrier protein] reductase I: fabI. Alternatively: Hexanoyl-[acp] + NADP+ <=> trans-Hex-2-enoyl-[acp] + NADPH + H+ (R04956, EC 1.3.1.10). Catalysed by enoyl-[acyl-carrier protein] reductase I: fabI.
9. Hexanoyl-[acp] + Malonyl-[acyl-carrier protein] <=> 3-Oxooctanoyl-[acp]. Hexanoyl-[acp] + Malonyl-[acyl-carrier protein] <=> 3-Oxooctanoyl-[acp] + CO2 + Acyl-carrier protein (R04957, EC 2.3.1.179). Catalysed by 3-oxoacyl-[acyl-carrier-protein] synthase II: fabF.
10. 3-Oxooctanoyl-[acp] <=> (3R)-3-Hydroxyoctanoyl-[acyl-carrier protein]. (3R)-3-Hydroxyoctanoyl-[acyl-carrier protein] + NADP+ <=> 3-Oxooctanoyl-[acp] + NADPH + H+ (R04536, EC 1.1.1.100). Catalysed by 3-oxoacyl-[acyl-carrier protein] reductase: fabG.
11. (3R)-3-Hydroxyoctanoyl-[acyl-carrier protein] <=> trans-Oct-2-enoyl-[acp]. (3R)-3-Hydroxyoctanoyl-[acyl-carrier protein] <=> trans-Oct-2-enoyl-[acp] + H2O (R04537, EC 4.2.1.59). Catalysed by 3-hydroxyacyl-[acyl-carrier-protein] dehydratase: fabZ.
12. trans-Oct-2-enoyl-[acp] <=> Octanoyl-[acp]. Octanoyl-[acp] + NAD+ <=> trans-Oct-2-enoyl-[acp] + NADH + H+ (R04958, EC 1.3.1.9). Catalysed by enoyl-[acyl-carrier protein] reductase I: fabI. Alternatively: Octanoyl-[acp] + NADP+ <=> trans-Oct-2-enoyl-[acp] + NADPH + H+ (R04959, EC 1.3.1.10). Catalysed by enoyl-[acyl-carrier protein] reductase I: fabI.
13. Octanoyl-[acp] + Malonyl-[acyl-carrier protein] <=> 3-Oxodecanoyl-[acp]. Octanoyl-[acp] + Malonyl-[acyl-carrier protein] <=> 3-Oxodecanoyl-[acp] + CO2 + Acyl-carrier protein (R04960, EC 2.3.1.179). Catalysed by 3-oxoacyl-[acyl-carrier-protein] synthase II: fabF.
14. 3-Oxodecanoyl-[acp] <=> (3R)-3-Hydroxydecanoyl-[acyl-carrier protein]. (3R)-3-Hydroxydecanoyl-[acyl-carrier protein] + NADP+ <=> 3-Oxodecanoyl-[acp] + NADPH (R04534, EC 1.1.1.100). Catalysed by 3-oxoacyl-[acyl-carrier protein] reductase: fabG.
15. (3R)-3-Hydroxydecanoyl-[acyl-carrier protein] <=> trans-Dec-2-enoyl-[acp]. (3R)-3-Hydroxydecanoyl-[acyl-carrier protein] <=> trans-Dec-2-enoyl-[acp] + H2O (R04535, EC 4.2.1.59). Catalysed by 3-hydroxyacyl-[acyl-carrier-protein] dehydratase: fabZ.
16. trans-Dec-2-enoyl-[acp] <=> Decanoyl-[acp]. Decanoyl-[acp] + NAD+ <=> trans-Dec-2-enoyl-[acp] + NADH + H+ (R04961, EC 1.3.1.9). Catalysed by enoyl-[acyl-carrier protein] reductase I: fabI. Alternatively: Decanoyl-[acp] + NADP+ <=> trans-Dec-2-enoyl-[acp] + NADPH + H+ (R04962, EC 1.3.1.10). Catalysed by enoyl-[acyl-carrier protein] reductase I: fabI.
17. Decanoyl-[acp] + Malonyl-[acyl-carrier protein] <=> 3-Oxododecanoyl-[acp]. Decanoyl-[acp] + Malonyl-[acyl-carrier protein] <=> 3-Oxododecanoyl-[acp] + CO2 + Acyl-carrier protein (R04963, EC 2.3.1.179). Catalysed by 3-oxoacyl-[acyl-carrier-protein] synthase II: fabF.
18. 3-Oxododecanoyl-[acp] <=> (3R)-3-Hydroxydodecanoyl-[acyl-carrier protein]. (3R)-3-Hydroxydodecanoyl-[acyl-carrier protein] + NADP+ <=> 3-Oxododecanoyl-[acp] + NADPH + H+ (R04964, EC 1.1.1.100). Catalysed by 3-oxoacyl-[acyl-carrier protein] reductase: fabG.
19. (3R)-3-Hydroxydodecanoyl-[acyl-carrier protein] <=> trans-Dodec-2-enoyl-[acp]. (3R)-3-Hydroxydodecanoyl-[acyl-carrier protein] <=> trans-Dodec-2-enoyl-[acp] + H2O (R04965, EC 4.2.1.59). Catalysed by 3-hydroxyacyl-[acyl-carrier-protein] dehydratase: fabZ.
20. trans-Dodec-2-enoyl-[acp] <=> Dodecanoyl-[acyl-carrier protein]. Dodecanoyl-[acyl-carrier protein] + NAD+ <=> trans-Dodec-2-enoyl-[acp] + NADH + H+ (R04724, EC 1.3.1.9). Catalysed by enoyl-[acyl-carrier protein] reductase I: fabI. Alternatively: Dodecanoyl-[acyl-carrier protein] + NADP+ <=> trans-Dodec-2-enoyl-[acp] + NADPH + H+ (R04725, EC 1.3.1.10). Catalysed by enoyl-[acyl-carrier protein] reductase I: fabI.
21. Dodecanoyl-[acyl-carrier protein] + Malonyl-[acyl-carrier protein] <=> 3-Oxotetradecanoyl-[acp]. Dodecanoyl-[acyl-carrier protein] + Malonyl-[acyl-carrier protein] <=> 3-Oxotetradecanoyl-[acp] + CO2 + Acyl-carrier protein (R04726, EC 2.3.1.179). Catalysed by 3-oxoacyl-[acyl-carrier-protein] synthase II: fabF.
22. 3-Oxotetradecanoyl-[acp] <=> (3R)-3-Hydroxytetradecanoyl-[acyl-carrier protein]. (3R)-3-Hydroxytetradecanoyl-[acyl-carrier protein] + NADP+ <=> 3-Oxotetradecanoyl-[acp] + NADPH + H+ (R04566, EC 1.1.1.100). Catalysed by 3-oxoacyl-[acyl-carrier protein] reductase: fabG.
23. (3R)-3-Hydroxytetradecanoyl-[acyl-carrier protein] <=> trans-Tetradec-2-enoyl-[acp]. (3R)-3-Hydroxytetradecanoyl-[acyl-carrier protein] <=> trans-Tetradec-2-enoyl-[acp] + H2O (R04568, EC 4.2.1.59). Catalysed by 3-hydroxyacyl-[acyl-carrier-protein] dehydratase: fabZ.
24. trans-Tetradec-2-enoyl-[acp] <=> Tetradecanoyl-[acp]. Tetradecanoyl-[acp] + NAD+ <=> trans-Tetradec-2-enoyl-[acp] + NADH + H+ (R04966, EC 1.3.1.9). Catalysed by enoyl-[acyl-carrier protein] reductase I: fabI. Alternatively: Tetradecanoyl-[acp] + NADP+ <=> trans-Tetradec-2-enoyl-[acp] + NADPH + H+ (R04967, EC 1.3.1.10). Catalysed by enoyl-[acyl-carrier protein] reductase I: fabI.
25. Tetradecanoyl-[acp] + Malonyl-[acyl-carrier protein] <=> 3-Oxohexadecanoyl-[acp]. Tetradecanoyl-[acp] + Malonyl-[acyl-carrier protein] <=> 3-Oxohexadecanoyl-[acp] + CO2 + Acyl-carrier protein (R04968, EC 2.3.1.179). Catalysed by 3-oxoacyl-[acyl-carrier-protein] synthase II: fabF.
26. 3-Oxohexadecanoyl-[acp] <=> (3R)-3-Hydroxypalmitoyl-[acyl-carrier protein]. (3R)-3-Hydroxypalmitoyl-[acyl-carrier protein] + NADP+ <=> 3-Oxohexadecanoyl-[acp] + NADPH + H+ (R04543, EC 1.1.1.100). Catalysed by 3-oxoacyl-[acyl-carrier protein] reductase: fabG.
27. (3R)-3-Hydroxypalmitoyl-[acyl-carrier protein] <=> trans-Hexadec-2-enoyl-[acp]. (3R)-3-Hydroxypalmitoyl-[acyl-carrier protein] <=> trans-Hexadec-2-enoyl-[acp] + H2O (R04544, EC 4.2.1.59). Catalysed by 3-hydroxyacyl-[acyl-carrier-protein] dehydratase: fabZ.
28. trans-Hexadec-2-enoyl-[acp] <=> Hexadecanoyl-[acp]. Hexadecanoyl-[acp] + NAD+ <=> trans-Hexadec-2-enoyl-[acp] + NADH + H+ (R04969, EC 1.3.1.9). Catalysed by enoyl-[acyl-carrier protein] reductase I: fabI. Alternatively: Hexadecanoyl-[acp] + NADP+ <=> trans-Hexadec-2-enoyl-[acp] + NADPH + H+ (R04970, EC 1.3.1.10). Catalysed by enoyl-[acyl-carrier protein] reductase I: fabI.

[Reaction sequence 2 (genes listed for only part of it)]
1. GTP <=> Formamidopyrimidine nucleoside triphosphate. GTP + H2O <=> Formamidopyrimidine nucleoside triphosphate (R00428, EC 3.5.4.16). Catalysed by GTP cyclohydrolase IB: folE2 (NB647_01095).
2. Formamidopyrimidine nucleoside triphosphate <=> 2,5-Diaminopyrimidine nucleoside triphosphate. Formamidopyrimidine nucleoside triphosphate + H2O <=> 2,5-Diaminopyrimidine nucleoside triphosphate + Formate (R05046, EC 3.5.4.16). Catalysed by GTP cyclohydrolase IB: folE2.
3. 2,5-Diaminopyrimidine nucleoside triphosphate <=> 2,5-Diamino-6-(5'-triphosphoryl-3',4'-trihydroxy-2'-oxopentyl)-amino-4-oxopyrimidine (R05048, EC 3.5.4.16). Catalysed by GTP cyclohydrolase IB: folE2.
4. 2,5-Diamino-6-(5'-triphosphoryl-3',4'-trihydroxy-2'-oxopentyl)-amino-4-oxopyrimidine <=> 7,8-Dihydroneopterin 3'-triphosphate. 7,8-Dihydroneopterin 3'-triphosphate + H2O <=> 2,5-Diamino-6-(5'-triphosphoryl-3',4'-trihydroxy-2'-oxopentyl)-amino-4-oxopyrimidine (R04639, EC 3.5.4.16). Catalysed by GTP cyclohydrolase IB: folE2.
5. 7,8-Dihydroneopterin 3'-triphosphate <=> Dihydroneopterin phosphate. 7,8-Dihydroneopterin 3'-triphosphate + H2O <=> Dihydroneopterin phosphate + Diphosphate (R04638, EC 3.6.1.67). Catalysed by dihydroneopterin triphosphate diphosphatase: nudB (NB647_00260).
6. Dihydroneopterin phosphate <=> 7,8-Dihydroneopterin. Reaction R04621. No gene is listed for this step.
7. 7,8-Dihydroneopterin <=> 6-(Hydroxymethyl)-7,8-dihydropterin. 7,8-Dihydroneopterin <=> Glycolaldehyde + 6-(Hydroxymethyl)-7,8-dihydropterin (R03504, EC 4.1.2.25). Catalysed by 7,8-dihydroneopterin aldolase/epimerase/oxygenase: NB647_01580.
8. 6-(Hydroxymethyl)-7,8-dihydropterin <=> 6-Hydroxymethyl-7,8-dihydropterin diphosphate. ATP + 6-(Hydroxymethyl)-7,8-dihydropterin <=> AMP + 6-Hydroxymethyl-7,8-dihydropterin diphosphate (R03503, EC 2.7.6.3). Catalysed by 2-amino-4-hydroxy-6-hydroxymethyldihydropteridine diphosphokinase: folK (NB647_02550).
9. From the product of step 7: 6-(Hydroxymethyl)-7,8-dihydropterin <=> Dihydropteroate. 6-(Hydroxymethyl)-7,8-dihydropterin + 4-Aminobenzoate <=> Dihydropteroate + H2O (R03066, EC 2.5.1.15). Catalysed by dihydropteroate synthase: folP (NB647_08070).
10. From the product of step 8: 6-Hydroxymethyl-7,8-dihydropterin diphosphate <=> Dihydropteroate. 6-Hydroxymethyl-7,8-dihydropterin diphosphate + 4-Aminobenzoate <=> Diphosphate + Dihydropteroate (R03067, EC 2.5.1.15). Catalysed by dihydropteroate synthase: folP.
11. Dihydropteroate <=> Dihydrofolate. ATP + Dihydropteroate + L-Glutamate <=> ADP + Orthophosphate + Dihydrofolate (R02237, EC 6.3.2.12, 6.3.2.17). Catalysed by dihydrofolate synthase / folylpolyglutamate synthase: folC (NB647_03310).
12. Dihydrofolate <=> Tetrahydrofolate. Tetrahydrofolate + NAD+ <=> Dihydrofolate + NADH + H+ (R00936, EC 1.5.1.3). Catalysed by dihydrofolate reductase: NB647_09580. Alternatively: Tetrahydrofolate + NADP+ <=> Dihydrofolate + NADPH + H+ (R00939, EC 1.5.1.3). Catalysed by dihydrofolate reductase: NB647_09580.

[Reaction sequence 3]
1. Pyruvate <=> (S)-2-Acetolactate. (S)-2-Acetolactate + CO2 <=> 2 Pyruvate (R00226, EC 2.2.1.6). Catalysed by acetolactate synthase I/II/III large subunit: NB647_02700, NB647_09920; acetolactate synthase I/III small subunit: ilvN (NB647_09925).
2. (S)-2-Acetolactate <=> 3-Hydroxy-3-methyl-2-oxobutanoic acid (R05071, EC 1.1.1.86). Catalysed by ketol-acid reductoisomerase: ilvC (NB647_09930).
3. 3-Hydroxy-3-methyl-2-oxobutanoic acid => (R)-2,3-Dihydroxy-3-methylbutanoate. (R)-2,3-Dihydroxy-3-methylbutanoate + NADP+ <=> 3-Hydroxy-3-methyl-2-oxobutanoic acid + NADPH + H+ (R04440, EC 1.1.1.86). Catalysed by ketol-acid reductoisomerase: ilvC.
Alternative to steps 2-3: (S)-2-Acetolactate => (R)-2,3-Dihydroxy-3-methylbutanoate. (R)-2,3-Dihydroxy-3-methylbutanoate + NADP+ <=> (S)-2-Acetolactate + NADPH + H+ (R04439, EC 1.1.1.86). Catalysed by ketol-acid reductoisomerase: ilvC.
4. (R)-2,3-Dihydroxy-3-methylbutanoate <=> 3-Methyl-2-oxobutanoic acid. (R)-2,3-Dihydroxy-3-methylbutanoate <=> 3-Methyl-2-oxobutanoic acid + H2O (R04441, EC 4.2.1.9). Catalysed by dihydroxy-acid dehydratase: ilvD (NB647_10300).
5. 3-Methyl-2-oxobutanoic acid <=> L-Valine. L-Valine + 2-Oxoglutarate <=> 3-Methyl-2-oxobutanoic acid + L-Glutamate (R01214, EC 2.6.1.42). Catalysed by branched-chain amino acid aminotransferase: NB647_08275.
6. New starting compound: 2-Oxobutanoate <=> (S)-2-Aceto-2-hydroxybutanoate. Pyruvate + 2-Oxobutanoate <=> (S)-2-Aceto-2-hydroxybutanoate + CO2 (R08648, EC 2.2.1.6). Catalysed by acetolactate synthase I/II/III large subunit: NB647_02700, NB647_09920; acetolactate synthase I/III small subunit: ilvN.
7. (S)-2-Aceto-2-hydroxybutanoate <=> (R)-3-Hydroxy-3-methyl-2-oxopentanoate (R05069, EC 1.1.1.86). Catalysed by ketol-acid reductoisomerase: ilvC.
8. (R)-3-Hydroxy-3-methyl-2-oxopentanoate => (R)-2,3-Dihydroxy-3-methylpentanoate. (R)-2,3-Dihydroxy-3-methylpentanoate + NADP+ <=> (R)-3-Hydroxy-3-methyl-2-oxopentanoate + NADPH + H+ (R05068, EC 1.1.1.86). Catalysed by ketol-acid reductoisomerase: ilvC.
9. (R)-2,3-Dihydroxy-3-methylpentanoate <=> (S)-3-Methyl-2-oxopentanoic acid. (R)-2,3-Dihydroxy-3-methylpentanoate <=> (S)-3-Methyl-2-oxopentanoic acid + H2O (R05070, EC 4.2.1.9). Catalysed by dihydroxy-acid dehydratase: ilvD.
10. (S)-3-Methyl-2-oxopentanoic acid <=> L-Isoleucine. L-Isoleucine + 2-Oxoglutarate <=> (S)-3-Methyl-2-oxopentanoic acid + L-Glutamate (R02199, EC 2.6.1.42). Catalysed by branched-chain amino acid aminotransferase: NB647_08275.

[Reaction sequence 4]
1. alpha-D-Glucose <=> alpha-D-Glucose 6-phosphate. ATP + alpha-D-Glucose <=> ADP + alpha-D-Glucose 6-phosphate (R01786, EC 2.7.1.2). Catalysed by glucokinase: NB647_08825.
2. alpha-D-Glucose 6-phosphate <=> D-Fructose 6-phosphate (R13199, EC 5.3.1.9). Catalysed by glucose-6-phosphate isomerase: pgi (NB647_09290).
3. D-Fructose 6-phosphate <=> D-Fructose 1,6-bisphosphate. ATP + D-Fructose 6-phosphate <=> ADP + D-Fructose 1,6-bisphosphate (R00756, EC 2.7.1.11). Catalysed by ATP-dependent phosphofructokinase / diphosphate-dependent phosphofructokinase: NB647_10030.
4. D-Fructose 1,6-bisphosphate <=> Glycerone phosphate + D-Glyceraldehyde 3-phosphate (R01068, EC 4.1.2.13). Catalysed by fructose-bisphosphate aldolase, class II: fba (NB647_08265).
5. Glycerone phosphate <=> D-Glyceraldehyde 3-phosphate. D-Glyceraldehyde 3-phosphate <=> Glycerone phosphate (R01015, EC 5.3.1.1). Catalysed by triosephosphate isomerase (TIM): tpiA (NB647_03160).
6. D-Glyceraldehyde 3-phosphate <=> 3-Phospho-D-glyceroyl phosphate. D-Glyceraldehyde 3-phosphate + Orthophosphate + NAD+ <=> 3-Phospho-D-glyceroyl phosphate + NADH + H+ (R01061, EC 1.2.1.12). Catalysed by glyceraldehyde 3-phosphate dehydrogenase (phosphorylating): gap (NB647_00410).
7. 3-Phospho-D-glyceroyl phosphate <=> 3-Phospho-D-glycerate. ATP + 3-Phospho-D-glycerate <=> ADP + 3-Phospho-D-glyceroyl phosphate (R01512, EC 2.7.2.3). Catalysed by phosphoglycerate kinase: NB647_08270.
8. 3-Phospho-D-glycerate <=> 2-Phospho-D-glycerate. 2-Phospho-D-glycerate <=> 3-Phospho-D-glycerate (R01518, EC 5.4.2.11). Catalysed by 2,3-bisphosphoglycerate-dependent phosphoglycerate mutase: gpmA (NB647_01690); 2,3-bisphosphoglycerate-dependent phosphoglycerate mutase: NB647_02840.
9. 2-Phospho-D-glycerate <=> Phosphoenolpyruvate. 2-Phospho-D-glycerate <=> Phosphoenolpyruvate + H2O (R00658, EC 4.2.1.11). Catalysed by enolase 1/2/3: eno (NB647_06790).
10. Phosphoenolpyruvate <=> Pyruvate. ATP + Pyruvate <=> ADP + Phosphoenolpyruvate (R00200, EC 2.7.1.40). Catalysed by pyruvate kinase: pyk (NB647_01440).

[Reaction sequence 5]
1. L-Aspartate <=> 4-Phospho-L-aspartate. ATP + L-Aspartate <=> ADP + 4-Phospho-L-aspartate (R00480, EC 2.7.2.4). Catalysed by aspartate kinase: NB647_09355.
2. 4-Phospho-L-aspartate <=> L-Aspartate 4-semialdehyde. L-Aspartate 4-semialdehyde + Orthophosphate + NADP+ <=> 4-Phospho-L-aspartate + NADPH + H+ (R02291, EC 1.2.1.11). Catalysed by aspartate-semialdehyde dehydrogenase: asd (NB647_03275).
3. L-Aspartate 4-semialdehyde <=> (2S,4S)-4-Hydroxy-2,3,4,5-tetrahydrodipicolinate. L-Aspartate 4-semialdehyde + Pyruvate <=> (2S,4S)-4-Hydroxy-2,3,4,5-tetrahydrodipicolinate + H2O (R10147, EC 4.3.3.7). Catalysed by 4-hydroxy-tetrahydrodipicolinate synthase: dapA (NB647_03135).
4. (2S,4S)-4-Hydroxy-2,3,4,5-tetrahydrodipicolinate <=> 2,3,4,5-Tetrahydrodipicolinate. 2,3,4,5-Tetrahydrodipicolinate + NAD+ + H2O <=> (2S,4S)-4-Hydroxy-2,3,4,5-tetrahydrodipicolinate + NADH + H+ (R04198, EC 1.17.1.8). Catalysed by 4-hydroxy-tetrahydrodipicolinate reductase: dapB (NB647_00150). Alternatively: 2,3,4,5-Tetrahydrodipicolinate + NADP+ + H2O <=> (2S,4S)-4-Hydroxy-2,3,4,5-tetrahydrodipicolinate + NADPH + H+ (R04199, EC 1.17.1.8). Catalysed by 4-hydroxy-tetrahydrodipicolinate reductase: dapB.
5. 2,3,4,5-Tetrahydrodipicolinate <=> N-Succinyl-2-L-amino-6-oxoheptanedioate. Succinyl-CoA + 2,3,4,5-Tetrahydrodipicolinate + H2O <=> CoA + N-Succinyl-2-L-amino-6-oxoheptanedioate (R04365, EC 2.3.1.117). Catalysed by 2,3,4,5-tetrahydropyridine-2,6-dicarboxylate N-succinyltransferase: dapD (NB647_04085).
6. N-Succinyl-2-L-amino-6-oxoheptanedioate <=> N-Succinyl-LL-2,6-diaminoheptanedioate. N-Succinyl-LL-2,6-diaminoheptanedioate + 2-Oxoglutarate <=> N-Succinyl-2-L-amino-6-oxoheptanedioate + L-Glutamate (R04475, EC 2.6.1.17). Catalysed by N-succinyldiaminopimelate aminotransferase: dapC (NB647_04090).
7. N-Succinyl-LL-2,6-diaminoheptanedioate <=> LL-2,6-Diaminoheptanedioate. N-Succinyl-LL-2,6-diaminoheptanedioate + H2O <=> Succinate + LL-2,6-Diaminoheptanedioate (R02734, EC 3.5.1.18). Catalysed by succinyl-diaminopimelate desuccinylase: dapE (NB647_04080).
8. LL-2,6-Diaminoheptanedioate <=> meso-2,6-Diaminoheptanedioate (R02735, EC 5.1.1.7). Catalysed by diaminopimelate epimerase: dapF (NB647_09670).
9. meso-2,6-Diaminoheptanedioate <=> L-Lysine. meso-2,6-Diaminoheptanedioate <=> L-Lysine + CO2 (R00451, EC 4.1.1.20). Catalysed by diaminopimelate decarboxylase: lysA (NB647_10345).

[Reaction sequence 6]
1. ADP <=> dADP. dADP + Thioredoxin disulfide + H2O <=> Thioredoxin + ADP (R02017, EC 1.17.4.1). Catalysed by ribonucleoside-diphosphate reductase alpha chain: NB647_08165; ribonucleoside-diphosphate reductase beta chain: nrdB (NB647_07035).
2. dADP <=> dATP. ATP + dADP <=> ADP + dATP (R01137, EC 2.7.4.6). Catalysed by nucleoside-diphosphate kinase: ndk (NB647_09085).
3. New starting compound: GDP <=> dGDP. dGDP + Thioredoxin disulfide + H2O <=> GDP + Thioredoxin (R02019, EC 1.17.4.1). Catalysed by ribonucleoside-diphosphate reductase alpha chain: NB647_08165; ribonucleoside-diphosphate reductase beta chain: nrdB.
4. dGDP <=> dGTP. ATP + dGDP <=> ADP + dGTP (R01857, EC 2.7.4.6). Catalysed by nucleoside-diphosphate kinase: ndk.
5. New starting compound: CDP <=> dCDP. dCDP + Thioredoxin disulfide + H2O <=> Thioredoxin + CDP (R02024, EC 1.17.4.1). Catalysed by ribonucleoside-diphosphate reductase alpha chain: NB647_08165; ribonucleoside-diphosphate reductase beta chain: nrdB.
6. dCDP <=> dCTP. ATP + dCDP <=> ADP + dCTP (R02326, EC 2.7.4.6). Catalysed by nucleoside-diphosphate kinase: ndk.
7. New starting compound: UDP <=> dUDP. dUDP + Thioredoxin disulfide + H2O <=> Thioredoxin + UDP (R02018, EC 1.17.4.1). Catalysed by ribonucleoside-diphosphate reductase alpha chain: NB647_08165; ribonucleoside-diphosphate reductase beta chain: nrdB.
8. dUDP <=> dUTP. ATP + dUDP <=> ADP + dUTP (R02331, EC 2.7.4.6). Catalysed by nucleoside-diphosphate kinase: ndk.

[Reaction sequence 7]
1. GTP <=> Formamidopyrimidine nucleoside triphosphate. Reaction R00428 (folE2), as in step 1 of reaction sequence 2.
2. Formamidopyrimidine nucleoside triphosphate <=> 2,5-Diaminopyrimidine nucleoside triphosphate. Reaction R05046 (folE2), as in step 2 of reaction sequence 2.
3. 2,5-Diaminopyrimidine nucleoside triphosphate <=> 2,5-Diamino-6-(5'-triphosphoryl-3',4'-trihydroxy-2'-oxopentyl)-amino-4-oxopyrimidine. Reaction R05048 (folE2), as in step 3 of reaction sequence 2.
4. 2,5-Diamino-6-(5'-triphosphoryl-3',4'-trihydroxy-2'-oxopentyl)-amino-4-oxopyrimidine <=> 7,8-Dihydroneopterin 3'-triphosphate. Reaction R04639 (folE2), as in step 4 of reaction sequence 2.
5. 7,8-Dihydroneopterin 3'-triphosphate <=> 6-Carboxy-5,6,7,8-tetrahydropterin. 7,8-Dihydroneopterin 3'-triphosphate + H2O <=> 6-Carboxy-5,6,7,8-tetrahydropterin + Acetaldehyde + Triphosphate (R09959, EC 4.1.2.50). Catalysed by 6-pyruvoyltetrahydropterin/6-carboxytetrahydropterin synthase: queD (NB647_07855).
6. 6-Carboxy-5,6,7,8-tetrahydropterin <=> 7-Carboxy-7-carbaguanine. 6-Carboxy-5,6,7,8-tetrahydropterin <=> 7-Carboxy-7-carbaguanine + Ammonia (R10002, EC 4.3.99.3). Catalysed by 7-carboxy-7-deazaguanine synthase: queE (NB647_07860).
7. 7-Carboxy-7-carbaguanine <=> 7-Cyano-7-carbaguanine. 2 ATP + Ammonia + 7-Carboxy-7-carbaguanine <=> 2 AMP + 2 Diphosphate + 7-Cyano-7-carbaguanine (R09978, EC 6.3.4.20). Catalysed by 7-cyano-7-deazaguanine synthase: queC (NB647_01550).
8. 7-Cyano-7-carbaguanine <=> 7-Aminomethyl-7-carbaguanine. 7-Aminomethyl-7-carbaguanine + 2 NADP+ <=> 7-Cyano-7-carbaguanine + 2 NADPH + 2 H+ (R07605, EC 1.7.1.13). Catalysed by 7-cyano-7-deazaguanine reductase: queF (NB647_00310).

[Reaction sequence 8]
1. Phosphoenolpyruvate + D-Erythrose 4-phosphate <=> 2-Dehydro-3-deoxy-D-arabino-heptonate 7-phosphate. Phosphoenolpyruvate + D-Erythrose 4-phosphate + H2O <=> 2-Dehydro-3-deoxy-D-arabino-heptonate 7-phosphate + Orthophosphate (R01826, EC 2.5.1.54). Catalysed by 3-deoxy-7-phosphoheptulonate synthase: aroG (NB647_01735).
2. 2-Dehydro-3-deoxy-D-arabino-heptonate 7-phosphate <=> 3-Dehydroquinate. 2-Dehydro-3-deoxy-D-arabino-heptonate 7-phosphate <=> 3-Dehydroquinate + Orthophosphate (R03083, EC 4.2.3.4). Catalysed by shikimate kinase / 3-dehydroquinate synthase: aroKB (NB647_10335).
3. 3-Dehydroquinate <=> 3-Dehydroshikimate. 3-Dehydroquinate <=> 3-Dehydroshikimate + H2O (R03084, EC 4.2.1.10). Catalysed by 3-dehydroquinate dehydratase II: aroQ (NB647_02260).
4. 3-Dehydroshikimate <=> Shikimate. Shikimate + NADP+ <=> 3-Dehydroshikimate + NADPH + H+ (R02413, EC 1.1.1.25). Catalysed by shikimate dehydrogenase: aroE (NB647_02290).
5. Shikimate <=> Shikimate 3-phosphate. ATP + Shikimate <=> ADP + Shikimate 3-phosphate (R02412, EC 2.7.1.71). Catalysed by shikimate kinase / 3-dehydroquinate synthase: aroKB.
6. Shikimate 3-phosphate <=> 5-O-(1-Carboxyvinyl)-3-phosphoshikimate. Phosphoenolpyruvate + Shikimate 3-phosphate <=> Orthophosphate + 5-O-(1-Carboxyvinyl)-3-phosphoshikimate (R03460, EC 2.5.1.19). Catalysed by 3-phosphoshikimate 1-carboxyvinyltransferase: aroA (NB647_09615).
7. 5-O-(1-Carboxyvinyl)-3-phosphoshikimate <=> Chorismate. 5-O-(1-Carboxyvinyl)-3-phosphoshikimate <=> Chorismate + Orthophosphate (R01714, EC 4.2.3.5). Catalysed by chorismate synthase: aroC (NB647_03245).

[Reaction sequence 9]
1. Oxaloacetate + Acetyl-CoA <=> Citrate. Citrate + CoA <=> Acetyl-CoA + H2O + Oxaloacetate (R00351, EC 2.3.3.1). Catalysed by citrate synthase: gltA (NB647_04380).
2. Citrate <=> Isocitrate. Citrate <=> cis-Aconitate + H2O (R01325, EC 4.2.1.3). Catalysed by aconitate hydratase A / 2-methylisocitrate dehydratase: acnA (NB647_09180). Then: Isocitrate <=> cis-Aconitate + H2O (R01900, EC 4.2.1.3). Catalysed by aconitate hydratase A / 2-methylisocitrate dehydratase: acnA. Alternatively: Citrate <=> Isocitrate (R01324, EC 4.2.1.3). Catalysed by aconitate hydratase A / 2-methylisocitrate dehydratase: acnA.
3. Isocitrate <=> 2-Oxoglutarate. Isocitrate + NADP+ <=> Oxalosuccinate + NADPH + H+ (R01899, EC 1.1.1.42). Catalysed by isocitrate dehydrogenase: icd (NB647_00905). Then: Oxalosuccinate <=> 2-Oxoglutarate + CO2 (R00268, EC 1.1.1.42). Catalysed by isocitrate dehydrogenase: icd. Alternatively: Isocitrate + NADP+ <=> 2-Oxoglutarate + CO2 + NADPH + H+ (R00267, EC 1.1.1.42). Catalysed by isocitrate dehydrogenase: icd.

[Reaction sequence 10]
1. D-Fructose 6-phosphate <=> D-Glucosamine 6-phosphate. L-Glutamine + D-Fructose 6-phosphate <=> L-Glutamate + D-Glucosamine 6-phosphate (R00768, EC 2.6.1.16). Catalysed by glutamine---fructose-6-phosphate transaminase (isomerizing): glmS (NB647_01355).
2. D-Glucosamine 6-phosphate <=> alpha-D-Glucosamine 1-phosphate. alpha-D-Glucosamine 1-phosphate <=> D-Glucosamine 6-phosphate (R02060, EC 5.4.2.10). Catalysed by phosphoglucosamine mutase: glmM (NB647_08065).
3. alpha-D-Glucosamine 1-phosphate <=> N-Acetyl-alpha-D-glucosamine 1-phosphate. Acetyl-CoA + alpha-D-Glucosamine 1-phosphate <=> CoA + N-Acetyl-alpha-D-glucosamine 1-phosphate (R05332, EC 2.3.1.157). Catalysed by bifunctional UDP-N-acetylglucosamine pyrophosphorylase / glucosamine-1-phosphate N-acetyltransferase: glmU (NB647_01540).
4. N-Acetyl-alpha-D-glucosamine 1-phosphate <=> UDP-N-acetyl-alpha-D-glucosamine. UTP + N-Acetyl-alpha-D-glucosamine 1-phosphate <=> Diphosphate + UDP-N-acetyl-alpha-D-glucosamine (R00416, EC 2.7.7.23). Catalysed by bifunctional UDP-N-acetylglucosamine pyrophosphorylase / glucosamine-1-phosphate N-acetyltransferase: glmU.
5. UDP-N-acetyl-alpha-D-glucosamine <=> UDP-N-acetyl-3-(1-carboxyvinyl)-D-glucosamine. Phosphoenolpyruvate + UDP-N-acetyl-alpha-D-glucosamine <=> UDP-N-acetyl-3-(1-carboxyvinyl)-D-glucosamine + Orthophosphate (R00660, EC 2.5.1.7). Catalysed by UDP-N-acetylglucosamine 1-carboxyvinyltransferase: murA (NB647_00650).
6. UDP-N-acetyl-3-(1-carboxyvinyl)-D-glucosamine <=> UDP-N-acetylmuramate. UDP-N-acetylmuramate + NAD+ <=> UDP-N-acetyl-3-(1-carboxyvinyl)-D-glucosamine + NADH + H+ (R03191, EC 1.3.1.98). Catalysed by UDP-N-acetylmuramate dehydrogenase: murB (NB647_01745). Alternatively: UDP-N-acetylmuramate + NADP+ <=> UDP-N-acetyl-3-(1-carboxyvinyl)-D-glucosamine + NADPH + H+ (R03192, EC 1.3.1.98). Catalysed by UDP-N-acetylmuramate dehydrogenase: murB.

[Reaction sequence 11]
1. Chorismate <=> Anthranilate. Chorismate + Ammonia <=> Anthranilate + Pyruvate + H2O (R00985, EC 4.1.3.27). Catalysed by anthranilate synthase component I: trpE (NB647_02155); anthranilate synthase component II: NB647_01225. Alternatively: Chorismate + L-Glutamine <=> Anthranilate + Pyruvate + L-Glutamate (R00986, EC 4.1.3.27). Catalysed by anthranilate synthase component I: trpE; anthranilate synthase component II: NB647_01225.
2. Anthranilate <=> N-(5-Phospho-D-ribosyl)anthranilate. N-(5-Phospho-D-ribosyl)anthranilate + Diphosphate <=> Anthranilate + 5-Phospho-alpha-D-ribose 1-diphosphate (R01073, EC 2.4.2.18). Catalysed by anthranilate phosphoribosyltransferase: trpD (NB647_01230).
3. N-(5-Phospho-D-ribosyl)anthranilate <=> 1-(2-Carboxyphenylamino)-1-deoxy-D-ribulose 5-phosphate (R03509, EC 5.3.1.24). Catalysed by phosphoribosylanthranilate isomerase: NB647_03290.
4. 1-(2-Carboxyphenylamino)-1-deoxy-D-ribulose 5-phosphate <=> Indoleglycerol phosphate. 1-(2-Carboxyphenylamino)-1-deoxy-D-ribulose 5-phosphate <=> Indoleglycerol phosphate + CO2 + H2O (R03508, EC 4.1.1.48). Catalysed by indole-3-glycerol phosphate synthase: trpC (NB647_01235).
5. Indoleglycerol phosphate <=> L-Tryptophan. L-Serine + Indoleglycerol phosphate <=> L-Tryptophan + D-Glyceraldehyde 3-phosphate + H2O (R02722, EC 4.2.1.20). Catalysed by tryptophan synthase alpha chain: trpA (NB647_03300); tryptophan synthase beta chain: trpB (NB647_01655).

[Reaction sequence 12]
1. L-Aspartate <=> 4-Phospho-L-aspartate. Reaction R00480 (NB647_09355), as in step 1 of reaction sequence 5.
2. 4-Phospho-L-aspartate <=> L-Aspartate 4-semialdehyde. Reaction R02291 (asd), as in step 2 of reaction sequence 5.
3. L-Aspartate 4-semialdehyde <=> L-Homoserine. L-Homoserine + NAD+ <=> L-Aspartate 4-semialdehyde + NADH + H+ (R01773, EC 1.1.1.3). Catalysed by homoserine dehydrogenase: NB647_07775. Alternatively: L-Homoserine + NADP+ <=> L-Aspartate 4-semialdehyde + NADPH + H+ (R01775, EC 1.1.1.3). Catalysed by homoserine dehydrogenase: NB647_07775.
4. L-Homoserine <=> O-Phospho-L-homoserine. ATP + L-Homoserine <=> ADP + O-Phospho-L-homoserine (R01771, EC 2.7.1.39). Catalysed by homoserine kinase type II: NB647_01055.
5. O-Phospho-L-homoserine <=> L-Threonine. O-Phospho-L-homoserine + H2O <=> L-Threonine + Orthophosphate (R01466, EC 4.2.3.1). Catalysed by threonine synthase: thrC (NB647_07905).

[Reaction sequence 13]
1. UDP <=> dUDP. Reaction R02018 (NB647_08165, nrdB), as in step 7 of reaction sequence 6.
2. dUDP <=> dUTP. Reaction R02331 (ndk), as in step 8 of reaction sequence 6.
3. dUTP <=> dUMP. dUTP + H2O <=> dUMP + Diphosphate (R02100, EC 3.6.1.23). Catalysed by dUTP diphosphatase: dut (NB647_09800).
4. dUMP <=> dTMP. dUMP + 5,10-Methylenetetrahydrofolate <=> Dihydrofolate + dTMP (R02101, EC 2.1.1.45). Catalysed by thymidylate synthase: NB647_04880.
5. dTMP <=> dTDP. ATP + dTMP <=> ADP + dTDP (R02094, EC 2.7.4.9). Catalysed by dTMP kinase: tmk (NB647_06720).
6. dTDP <=> dTTP. ATP + dTDP <=> ADP + dTTP (R02093, EC 2.7.4.6). Catalysed by nucleoside-diphosphate kinase: ndk.

[Reaction sequence 14]
1. IMP <=> Xanthosine 5'-phosphate. IMP + NAD+ + H2O <=> Xanthosine 5'-phosphate + NADH + H+ (R01130, EC 1.1.1.205). Catalysed by IMP dehydrogenase: guaB (NB647_07875).
2. Xanthosine 5'-phosphate <=> GMP. ATP + Xanthosine 5'-phosphate + Ammonia <=> AMP + Diphosphate + GMP (R01230, EC 6.3.5.2). Catalysed by GMP synthase (glutamine-hydrolysing): NB647_06400, guaA (NB647_07870). Alternatively: ATP + Xanthosine 5'-phosphate + L-Glutamine + H2O <=> AMP + Diphosphate + GMP + L-Glutamate (R01231, EC 6.3.5.2). Catalysed by GMP synthase (glutamine-hydrolysing): NB647_06400, guaA.
3. GMP <=> GDP. ATP + GMP <=> ADP + GDP (R00332, EC 2.7.4.8). Catalysed by guanylate kinase: gmk (NB647_02880).

Name of this pathway: Metabolic pathways - Oxalobacter aliiformigenes
KEGG pathway oal01100
Class: Pathway map
